Cardiolipin Biosynthesis CL(15:0/15:0/16:1(11Z)/24:1(9Z)) (SMP0010572, PW011430)

Organism: Saccharomyces cerevisiae
Category: Metabolic

Description
The biosynthesis of cardiolipin (CL) begins in the endoplasmic reticulum. Glycerone phosphate interacts with an NADPH resulting in the release of NADP and glycerol 3-phosphate. Glycerol 3-phosphate reacts with glycerol-3-phosphate O-acyltransferase resulting in the release of 1-acyl-sn-glycerol 3-phosphate (lysophosphatidic acid or LysoPA). The resulting compound reacts with an acyl-CoA via lysophosphatidate acyltransferase, resulting in the release of a phosphatidic acid (PA or 1,2-diacyl-sn-glycerol 3-phosphate). Phosphatidic acid is transported to the mitochondrial outer membrane. Once in, it gets transported into the mitochondrial inner membrane. The phosphatidic acid reacts with cytidine triphosphate through a phosphatidate cytidyltransferase resulting in the release of a CDP-diacylglycerol (CDP-DG). The resulting compound reacts with a glycerol 3-phosphate through a CDP-diacylglycerol-glycerol-3-phosphate 3-phosphatidyltransferase resulting in the release of cytidine monophosphate and phosphatidylglycerophosphate (PGP). PGP reacts with phosphatidylglycerophosphatase GEP4 resulting in the release of phosphatidylglycerol (PG). PG reacts with a CDP-DG through a cardiolipin synthase resulting in the release of CL and cytidine monophosphate. Cardiolipin remodelling begins with the removal of an acyl chain to form 1-monolysocardiolipin (1-MLCL) via the lipase Cld1p. This is followed by the enzyme Taz1p transferring an acyl chain from a phospholipid (e.g. phosphatidylcholine) to reform cardiolipin.

Reactions
1. Hydrogen Ion + Glycerone phosphate + NADPH => NADP + Glycerol 3-phosphate
2. (2E)-Hexadecenoyl-CoA + Glycerol 3-phosphate => Coenzyme A + 1-palmitoylglycerol 3-phosphate; enzyme: Glycerol-3-phosphate O-acyltransferase (GPT2, SCT1)
3. Palmityl-CoA + 1-palmitoylglycerol 3-phosphate => Coenzyme A + PA(15:0/15:0); enzyme: oleoyl-CoA: lysophosphatidate acyltransferase (LOA1, ALE1, TGL4, SLC1, TGL5)
4. Transport: PA(15:0/15:0) [Mitochondrial Outer Membrane] => PA(15:0/15:0) [Inner Membrane]; transporter: Ups1/Mdm35p heterodimer (UPS1, MDM35)
5. Transport: PA(15:0/15:0) [Endoplasmic Reticulum] => PA(15:0/15:0) [Mitochondrial Outer Membrane]; transporter: ERMES COMPLEX (MMM1, MDM12, MDM10, MDM34)
6. Cytidine triphosphate + Hydrogen Ion + PA(15:0/15:0) => CDP-DG(15:0/15:0) + Pyrophosphate; enzyme: Phosphatidate cytidylyltransferase (CDS1, TAM41); EC 2.7.7.41
7. CDP-DG(15:0/15:0) + Glycerol 3-phosphate => Cytidine monophosphate + PGP(15:0/15:0) + Hydrogen Ion; enzyme: CDP-diacylglycerol--glycerol-3-phosphate 3-phosphatidyltransferase (PGS1); EC 2.7.8.5
8. Water + PGP(15:0/15:0) => PG(15:0/15:0) + Phosphate; enzyme: Phosphatidylglycerophosphatase GEP4, mitochondrial (GEP4); EC 3.1.3.27
9. PG(15:0/15:0) + CDP-DG(16:1(11Z)/24:1(9Z)) => Cytidine monophosphate + CL(15:0/15:0/16:1(11Z)/24:1(9Z)) + Hydrogen Ion; enzyme: Cardiolipin synthase (CMP-forming) (CRD1); EC 2.7.8.41
10. CL(15:0/15:0/16:1(11Z)/24:1(9Z)) => CL(15:0/15:0/16:1(11Z)/24:1(9Z)) (the change is not specified)
11. CL(15:0/15:0/16:1(11Z)/24:1(9Z)) => 1-MLCL(0:0/16:0/16:0/16:0); enzyme: lipase Cldp1 (CENPK1137D_3078)
12. 1-MLCL(0:0/16:0/16:0/16:0) => 2-MLCL(16:0/16:0/16:0/0:0)
13. 2-MLCL(16:0/16:0/16:0/0:0) => 2-MLCL(16:0/16:0/16:0/0:0) (the change is not specified)
14. 2-MLCL(16:0/16:0/16:0/0:0) => CL(15:0/15:0/16:1(11Z)/24:1(9Z)); enzyme: transacylase Taz1p (CENPK1137D_1833)

Proteins
Glycerol-3-phosphate O-acyltransferase 2 (GPT2, P36148); Glycerol-3-phosphate O-acyltransferase 1 (SCT1, P32784); acyl-CoA:lyso-phospholipid acyltransferase (ALE1, Q08548); Probable 1-acyl-sn-glycerol-3-phosphate acyltransferase (SLC1, P33333); Lipase 4 (TGL4, P36165); Lysophosphatidic acid:oleoyl-CoA acyltransferase 1 (LOA1, Q06508); Lipase 5 (TGL5, Q12043); CDP-diacylglycerol--glycerol-3-phosphate 3-phosphatidyltransferase (PGS1, P25578); Phosphatidate cytidylyltransferase, mitochondrial (TAM41, P53230); Phosphatidylglycerophosphatase GEP4, mitochondrial (GEP4, P38812); Protein UPS1, mitochondrial (UPS1, Q05776); Mitochondrial distribution and morphology protein 34 (MDM34, P53083); Phosphatidate cytidylyltransferase (CDS1, P38221); Mitochondrial distribution and morphology protein 35 (MDM35, O60200); Maintenance of mitochondrial morphology protein 1 (MMM1, P41800); Mitochondrial distribution and morphology protein 10 (MDM10, P18409); Mitochondrial distribution and morphology protein 12 (MDM12, Q92328); Cardiolipin synthase (CMP-forming) (CRD1, Q07560); lipase Cldp1 (CENPK1137D_3078, N1P9W4); transacylase Taz1p (CENPK1137D_1833, N1NWI7)

Metabolites
(2E)-Hexadecenoyl-CoA; 1-MLCL(0:0/16:0/16:0/16:0); 1-palmitoylglycerol 3-phosphate; 2-MLCL(16:0/16:0/16:0/0:0); CDP-DG(15:0/15:0); CDP-DG(16:1(11Z)/24:1(9Z)); CL(15:0/15:0/16:1(11Z)/24:1(9Z)); Coenzyme A; Cytidine monophosphate; Cytidine triphosphate; Glycerol 3-phosphate; Glycerone phosphate; Hydrogen Ion; NADP; NADPH; PA(15:0/15:0); PG(15:0/15:0); PGP(15:0/15:0); Palmityl-CoA; Phosphate; Pyrophosphate; Water